Path2Models BMID000000142239: Butirosin and neomycin biosynthesis
Organism: Prevotella dentalis (strain ATCC 49559 / DSM 3688 / JCM 13448 / NCTC 12043 / ES 2772)
1 reaction and 2 genes.
The model assigns no subsystems; reactions are grouped by the KEGG pathway of their KEGG reaction, so a group may be only a fragment of its pathway. Arrows are two-way because the pipeline did not curate directions.

reaction | equation | compartment | EC | gene rule | PMID
MNXR2720_i: ATP:D-glucose 6-phosphotransferase | H(+) + beta-D-glucose 6-phosphate(2-) + ADP <-> ATP + D-glucopyranose | intracellular | 2.7.1.1, 2.7.1.2 | Prede_1313 or Prede_2046 | -

Genes: Prede_1313, Prede_2046